Methylomicrobium (SergioBordel/ModelsMethanotrophs): Taurine and hypotaurine metabolism
Organism: Methylotuvimicrobium alcaliphilum
3 reactions and 2 genes.
The model file names no subsystems; reactions are grouped by the subsystem or pathway that their identifiers have in BiGG, VMH, KEGG or MetaCyc, so a group may be only a fragment of its pathway.

- ATP + Acetate => ADP + Acetylphosphate in the cytosol_0. ATP:acetate phosphotransferase (EC 2.7.2.1, 2.7.2.15), encoded by 6666666.308629.peg.3008 or 6666666.308629.peg.3008 or 6666666.308629.peg.3008.
- L-Arginine + Taurine <=> Ornithine + Taurocyamine in the cytosol_0. L-arginine:taurine amidinotransferase (EC 2.1.4.1), no gene assigned.
- Phosphate + Acetyl-CoA => CoA + Acetylphosphate in the cytosol_0. acetyl CoA phosphate acetyltransferase (EC 2.3.1.8), encoded by 6666666.308629.peg.2478 or 6666666.308629.peg.2478.